One subsystem of iAalg (maureencarey/paradigm), a genome-scale metabolic model of an organism or community that the file does not name: 14 reactions.
The model file names no subsystems; reactions are grouped by the subsystem or pathway that their identifiers have in BiGG, VMH, KEGG or MetaCyc, so a group may be only a fragment of its pathway.

1. CDP-diacylglycerol synthase (18:1(9Z)/16:0)
   CTP + H+ + 1-(9Z)-octadecenoyl,2-hexadecanoyl-sn-glycerol 3-phosphate => CDP-1-(11Z)-octadecenoyl,2-hexadecanoyl-sn-glycerol + Diphosphate  (cytoplasm)

2. CDP-choline: diacylglycerol choline phosphotransferase (18:0/22:6(4Z,7Z,10Z,13Z,16Z,19Z))
   1,2-Diacyl-sn-glycerol(18:0/22:6(4Z,7Z,10Z,13Z,16Z,19Z)) + CDPcholine => CMP + H+ + Phosphatidylcholine(18:0/22:6(4Z,7Z,10Z,13Z,16Z,19Z))  (cytoplasm)

3. CDP-ethanolamine: diacylglycerol ethanolamine phosphotransferase (18:1(9Z)/22:6(4Z,7Z,10Z,13Z,16Z,19Z))
   1,2-Diacyl-sn-glycerol(18:1(9Z)/22:6(4Z,7Z,10Z,13Z,16Z,19Z)) + CDPethanolamine => CMP + H+ + Phosphatidylethanolamine(18:1(9Z)/22:6(4Z,7Z,10Z,13Z,16Z,19Z))  (cytoplasm)

4. CDP-choline: diacylglycerol choline phosphotransferase (18:1(9Z)/16:0)
   1,2-Diacyl-sn-glycerol (1-(9Z)-octadecenoyl,2-hexadecanoyl, 18:1(9Z)/16:0) + CDPcholine => CMP + H+ + Phosphatidylcholine(18:1(9Z)/16:0)  (cytoplasm)

5. 2-lysophosphatidylcholine O-acyl transferase (18:1(9Z)/16:0)
   1-18:1(9Z)-2-lysophosphatidylcholine + Palmitoyl-CoA (n-C16:0CoA) => Coenzyme A + Phosphatidylcholine(18:1(9Z)/16:0)  (cytoplasm)

6. 2-lysophosphatidylcholine O-acyl transferase (18:0/22:6(4Z,7Z,10Z,13Z,16Z,19Z))
   1-18:0-2-lysophosphatidylcholine + Cervonyl coenzyme A => Coenzyme A + Phosphatidylcholine(18:0/22:6(4Z,7Z,10Z,13Z,16Z,19Z))  (cytoplasm)

7. CDP-ethanolamine: diacylglycerol ethanolamine phosphotransferase (14:0/14:0)
   1 2 Diacyl sn glycerol ditetradecanoyl n C140 + CDPethanolamine => CMP + H+ + Phosphatidylethanolamine (ditetradecanoyl, n-C14:0)  (cytoplasm)

8. Lysophosphatidylcholine hydrolase (16:0)
   1-16:0-2-lysophosphatidylcholine + H2O => Sn-Glycero-3-phosphocholine + H+ + Hexadecanoate (n-C16:0)  (cytoplasm)

9. 1-Hexadecanoyl-sn-glycerol-3-phosphate O-acyltransferase (C16:0) (CoA Substrate)
   1-hexadecanoyl-sn-glycerol 3-phosphate + Palmitoyl-CoA (n-C16:0CoA) => Coenzyme A + 1,2-dihexadecanoyl-sn-glycerol 3-phosphate  (cytoplasm)

10. CDP-ethanolamine: diacylglycerol ethanolamine phosphotransferase (16:0/16:0)
   1 2 Diacyl sn glycerol dihexadecanoyl n C160 + CDPethanolamine => CMP + H+ + Phosphatidylethanolamine (dihexadecanoyl, n-C16:0)  (cytoplasm)

11. CDP-ethanolamine: diacylglycerol ethanolamine phosphotransferase (16:1(9Z)/16:1(9Z))
   1 2 Diacyl sn glycerol dihexadec 9 enoyl n C161 + CDPethanolamine => CMP + H+ + Phosphatidylethanolamine (dihexadec-9enoyl, n-C16:1)  (cytoplasm)

12. CDP-choline: diacylglycerol choline phosphotransferase (16:0/16:0)
   1 2 Diacyl sn glycerol dihexadecanoyl n C160 + CDPcholine => CMP + H+ + Phosphatidylcholine(16:0/16:0)  (cytoplasm)

13. 2-lysophosphatidylcholine O-acyl transferase (16:0/16:0)
   1-16:0-2-lysophosphatidylcholine + Palmitoyl-CoA (n-C16:0CoA) => Coenzyme A + Phosphatidylcholine(16:0/16:0)  (cytoplasm)

14. Lysophosphatidylcholine hydrolase (18:0)
   1-18:0-2-lysophosphatidylcholine + H2O => Sn-Glycero-3-phosphocholine + H+ + Octadecanoate (n-C18:0)  (cytoplasm)

Subsystem: Phosphoglycerolipid metabolism